LF_bin_7_pep (JianfengLiu1/Biohydrogen_GEMs_iMeta): Nucleotide Metabolism
Organism: an organism or community that the file does not name
28 reactions and 8 genes.
The model file names no subsystems; reactions are grouped by the subsystem or pathway that their identifiers have in BiGG, VMH, KEGG or MetaCyc, so a group may be only a fragment of its pathway.

1. Adenylate kinase (Inorganic triphosphate) (ADK2), EC 2.7.4.3
   AMP + Inorganic triphosphate <-> ADP + Diphosphate  (cytosol)
   Genes: LF_bin_7_GM001335
   MetaNetX MNXR95451

2. Adenylate kinase (Inorganic triphosphate) (ADK2_1)
   AMP + Inorganic triphosphate <-> ADP + Diphosphate  (cytosol)
   Genes: LF_bin_7_GM001335

3. Carbamate kinase (CBMKr2)
   ATP + CO2 + Ammonium -> ADP + Carbamoyl phosphate + 2 H+  (cytosol)
   Genes: LF_bin_7_GM000461

4. DTTP cytidine 5'-phosphotransferase (CDDTPP)
   Cytidine + DTTP <-> CMP + DTDP + H+  (cytosol)
   Genes: LF_bin_7_GM000804

5. NAD kinase dTTP (NADKd)
   DTTP + NAD+ <-> DTDP + H+ + NADP+  (cytosol)

6. CMP deaminase (CMPDAi), EC 3.5.4.12
   CMP + H2O + H+ -> Ammonium + UMP  (cytosol)
   Genes: LF_bin_7_GM001453
   MetaNetX MNXR96803

7. CTP synthase  NH3 (CTPS1), EC 6.3.4.2
   ATP + Ammonium + UTP -> ADP + CTP + 2 H+ + Phosphate  (cytosol)
   Genes: LF_bin_7_GM001323
   Rhea 16597, 16598; KEGG R00571; MetaNetX MNXR96944

8. Cytidine kinase (ATP) (CYTDK1_1)
   ATP + Cytidine -> ADP + CMP + H+  (cytosol)
   Genes: LF_bin_7_GM000804

9. Cytidine kinase (GTP) (CYTDK2_1)
   Cytidine + GTP -> CMP + GDP + H+  (cytosol)
   Genes: LF_bin_7_GM000804

10. Cytidylate kinase (dCMP,dGTP) (CYTK11_1)
   Cytidine + DGTP <-> CMP + DGDP + H+  (cytosol)
   Genes: LF_bin_7_GM000804

11. DATP cytidine 5'-phosphotransferase (DACTPP)
   Cytidine + DATP -> CMP + DADP + H+  (cytosol)
   Genes: LF_bin_7_GM000804

12. DATP uridine 5'-phosphotransferase (DAUPP)
   DATP + Uridine -> DADP + UMP + H+  (cytosol)
   Genes: LF_bin_7_GM000804

13. DCTP cytidine 5'-phosphotransferase (DCPP)
   Cytidine + DCTP -> CMP + DCDP + H+  (cytosol)
   Genes: LF_bin_7_GM000804

14. DGTP uridine 5'-phosphotransferase (DGUPP)
   DGTP + Uridine -> DGDP + UMP + H+  (cytosol)
   Genes: LF_bin_7_GM000804

15. Dihydoorotic acid dehydrogenase NAD (DHORD6)
   (S)-Dihydroorotate + NAD+ -> H+ + NADH + Orotate  (cytosol)
   Genes: LF_bin_7_GM000677

16. DTTP uridine 5'-phosphotransferase (DTUPP)
   DTTP + Uridine -> DTDP + UMP + H+  (cytosol)
   Genes: LF_bin_7_GM000804

17. DUTP cytidine 5'-phosphotransferase (DUCYTP)
   Cytidine + DUTP -> CMP + DUDP + H+  (cytosol)
   Genes: LF_bin_7_GM000804

18. DUTP uridine 5'-phosphotransferase (DUUPP)
   DUTP + Uridine -> DUDP + UMP + H+  (cytosol)
   Genes: LF_bin_7_GM000804

19. 5'-nucleotidase (dUMP) (NTD1_1)
   DUMP + H2O -> Deoxyuridine + Phosphate  (cytosol)
   Genes: LF_bin_7_GM001087

20. Deoxyuridine phosphorylase (DURIPP_1)
   Deoxyuridine + Phosphate <-> 2-Deoxy-D-ribose 1-phosphate + Uracil  (cytosol)
   Genes: LF_bin_7_GM000995

21. Pyrimidine-nucleoside phosphorylase (cytosine) (PYNP1_1)
   Cytidine + Phosphate <-> Cytosine + Alpha-D-Ribose 1-phosphate  (cytosol)
   Genes: LF_bin_7_GM000995

22. Pyrimidine-nucleoside phosphorylase (uracil) (PYNP2r_1)
   Phosphate + Uridine -> Alpha-D-Ribose 1-phosphate + Uracil  (cytosol)
   Genes: LF_bin_7_GM000995

23. UTP cytidine 5'-phosphotransferase (UCPP)
   Cytidine + UTP -> CMP + UDP + H+  (cytosol)
   Genes: LF_bin_7_GM000804

24. DCTP uridine 5'-phosphotransferase (UDCTPP)
   DCTP + Uridine -> DCDP + UMP + H+  (cytosol)
   Genes: LF_bin_7_GM000804

25. UTP uridine 5'-phosphotransferase (UDUPP)
   Uridine + UTP -> UDP + UMP + H+  (cytosol)
   Genes: LF_bin_7_GM000804

26. Uridine kinase (ATP:Uridine) (URIK1_1)
   ATP + Uridine -> ADP + UMP + H+  (cytosol)
   Genes: LF_bin_7_GM000804

27. Uridine kinase (GTP:Uridine) (URIK2_1)
   GTP + Uridine -> GDP + UMP + H+  (cytosol)
   Genes: LF_bin_7_GM000804

28. Uridine kinase (ITP:Uridine) (URIK3_1)
   ITP + Uridine -> IDP + UMP + H+  (cytosol)
   Genes: LF_bin_7_GM000804